One subsystem of Path2Models BMID000000141296, a genome-scale metabolic model of Pyrococcus abyssi (strain GE5 / Orsay): 16 reactions and 15 genes.
The model assigns no subsystems; reactions are grouped by the KEGG pathway of their KEGG reaction, so a group may be only a fragment of its pathway. Arrows are two-way because the pipeline did not curate directions.

1. D-fructose-1,6-bisphosphate D-glyceraldehyde-3-phosphate-lyase (glycerone-phosphate-forming), EC 4.1.2.13
   D-fructofuranose 1,6-bisphosphate(4-) <-> D-glyceraldehyde 3-phosphate + glycerone phosphate  (intracellular)
   Genes: PAB0049 or PAB1515

2. D-glyceraldehyde-3-phosphate aldose-ketose-isomerase, EC 5.3.1.1
   glycerone phosphate <-> D-glyceraldehyde 3-phosphate  (intracellular)
   Genes: PAB1208

3. D-glyceraldehyde-3-phosphate:NAD+ oxidoreductase (phosphorylating), EC 1.2.1.12, 1.2.1.13, 1.2.1.59
   H(+) + NADH(2-) + 3-phosphonato-D-glyceroyl phosphate(4-) <-> D-glyceraldehyde 3-phosphate + NAD(+) + phosphate  (intracellular)
   Genes: PAB0257

4. D-glyceraldehyde-3-phosphate:NADP+ oxidoreductase (phosphorylating), EC 1.2.1.13, 1.2.1.59
   H(+) + 3-phosphonato-D-glyceroyl phosphate(4-) + NADPH <-> NADP(+) + D-glyceraldehyde 3-phosphate + phosphate  (intracellular)
   Genes: PAB0257

5. Sedoheptulose-7-phosphate:D-glyceraldehyde-3-phosphate glycolaldehyde transferase, EC 2.2.1.1
   sedoheptulose 7-phosphate(2-) + D-glyceraldehyde 3-phosphate <-> D-xylulose 5-phosphate(2-) + D-ribose 5-phosphate  (intracellular)
   Genes: PAB0295 or PAB0296

6. D-ribose-5-phosphate aldose-ketose-isomerase, EC 5.3.1.20, 5.3.1.6
   D-ribulose 5-phosphate(2-) <-> D-ribose 5-phosphate  (intracellular)
   Genes: PAB0522

7. D-Fructose 6-phosphate:D-glyceraldehyde-3-phosphate glycolaldehyde transferase, EC 2.2.1.1
   D-xylulose 5-phosphate(2-) + D-erythrose 4-phosphate(2-) <-> D-glyceraldehyde 3-phosphate + beta-D-fructofuranose 6-phosphate(2-)  (intracellular)
   Genes: PAB0295 or PAB0296

8. D-Fructose-1,6-bisphosphate 1-phosphohydrolase, EC 3.1.3.11
   H2O + D-fructofuranose 1,6-bisphosphate(4-) <-> beta-D-fructofuranose 6-phosphate(2-) + phosphate  (intracellular)
   Genes: PAB1515 or PAB0967 or PAB2013

9. (S)-malate:NAD+ oxidoreductase (decarboxylating), EC 1.1.1.38, 1.1.1.39, 1.1.1.40, 4.1.1.3
   NAD(+) + (S)-malate <-> NADH(2-) + CO(2) + pyruvate  (intracellular)
   Genes: PAB1792

10. phosphate:oxaloacetate carboxy-lyase (adding phosphate;phosphoenolpyruvate-forming), EC 4.1.1.31
   H(+) + oxaloacetate + phosphate <-> CO(2) + H2O + phosphoenolpyruvate  (intracellular)
   Genes: PAB2342 or PAB1253

11. 3-phospho-D-glycerate carboxy-lyase (dimerizing; D-ribulose-1,5-bisphosphate-forming), EC 4.1.1.39
   2 H(+) + 2 3-phospho-D-glycerate <-> D-ribulose 1,5-bisphosphate(4-) + CO(2) + H2O  (intracellular)
   Genes: PAB1580

12. ATP:oxaloacetate carboxy-lyase (transphosphorylating;phosphoenolpyruvate-forming), EC 4.1.1.49
   CO(2) + ADP + phosphoenolpyruvate <-> ATP + oxaloacetate  (intracellular)
   Genes: PAB1253 or PAB2342

13. L-Aspartate:2-oxoglutarate aminotransferase, EC 2.6.1.1
   oxaloacetate + L-glutamate <-> 2-oxoglutarate + L-aspartate(1-)  (intracellular)
   Genes: PAB1523

14. L-Alanine:2-oxoglutarate aminotransferase, EC 2.6.1.2
   pyruvate + L-glutamate <-> 2-oxoglutarate + L-alanine zwitterion  (intracellular)
   Genes: PAB1523

15. Sedoheptulose 1,7-bisphosphate D-glyceraldehyde-3-phosphate-lyase, EC 4.1.2.-, 4.1.2.13
   D-erythrose 4-phosphate(2-) + glycerone phosphate <-> sedoheptulose 1,7-bisphosphate(4-)  (intracellular)
   Genes: PAB0049 or PAB1515

16. ATP:3-phospho-D-glycerate 1-phosphotransferase, EC 2.7.2.3
   3-phosphonato-D-glyceroyl phosphate(4-) + ADP <-> 3-phospho-D-glycerate + ATP  (intracellular)
   Genes: PAB1679

Subsystem: Carbon fixation in photosynthetic organisms